SRR9274896.asm1 (Gibbons-Lab/2021_microbiome_course_data): Transport, Inner Membrane (part 2 of 2)
Organism: an organism or community that the file does not name
215 reactions and 82 genes.
The model file names no subsystems; reactions are grouped by the subsystem or pathway that their identifiers have in BiGG, VMH, KEGG or MetaCyc, so a group may be only a fragment of its pathway.

- ATP [cytosol] + H2O [cytosol] + 1,2-dihexadec-9-enoyl-sn-glycerol 3-phosphate [cytosol] => ADP [cytosol] + H+ [cytosol] + 1,2-dihexadec-9-enoyl-sn-glycerol 3-phosphate [periplasm] + Phosphate [cytosol]. Phosphatidate transport via ABC system (n-C16:1, periplasm), encoded by k141_523_12 or k141_523_13.
- ATP [cytosol] + H2O [cytosol] + 1,2-dioctadecanoyl-sn-glycerol 3-phosphate [cytosol] => ADP [cytosol] + H+ [cytosol] + 1,2-dioctadecanoyl-sn-glycerol 3-phosphate [periplasm] + Phosphate [cytosol]. Phosphatidate transport via ABC system (n-C18:0, periplasm), encoded by k141_523_12 or k141_523_13.
- ATP [cytosol] + H2O [cytosol] + 1,2-dioctadec-11-enoyl-sn-glycerol 3-phosphate [cytosol] => ADP [cytosol] + H+ [cytosol] + 1,2-dioctadec-11-enoyl-sn-glycerol 3-phosphate [periplasm] + Phosphate [cytosol]. Phosphatidate transport via ABC system (n-C18:1, periplasm), encoded by k141_523_12 or k141_523_13.
- ATP [cytosol] + H2O [cytosol] + Phosphatidylethanolamine (didodecanoyl, n-C12:0) [cytosol] => ADP [cytosol] + H+ [cytosol] + Phosphatidylethanolamine (didodecanoyl, n-C12:0) [periplasm] + Phosphate [cytosol]. Phosphatidylethanolamine transport via ABC system (n-C12:0, periplasm), encoded by k141_523_12 or k141_523_13.
- ATP [cytosol] + H2O [cytosol] + Phosphatidylethanolamine (ditetradecanoyl, n-C14:0) [cytosol] => ADP [cytosol] + H+ [cytosol] + Phosphatidylethanolamine (ditetradecanoyl, n-C14:0) [periplasm] + Phosphate [cytosol]. Phosphatidylethanolamine transport via ABC system (n-C14:0, periplasm), encoded by k141_523_12 or k141_523_13.
- ATP [cytosol] + H2O [cytosol] + Phosphatidylethanolamine (ditetradec-7-enoyl, n-C14:1) [cytosol] => ADP [cytosol] + H+ [cytosol] + Phosphatidylethanolamine (ditetradec-7-enoyl, n-C14:1) [periplasm] + Phosphate [cytosol]. Phosphatidylethanolamine transport via ABC system (n-C14:1, periplasm), encoded by k141_523_12 or k141_523_13.
- ATP [cytosol] + H2O [cytosol] + Phosphatidylethanolamine (dihexadec-9enoyl, n-C16:1) [cytosol] => ADP [cytosol] + H+ [cytosol] + Phosphatidylethanolamine (dihexadec-9enoyl, n-C16:1) [periplasm] + Phosphate [cytosol]. Phosphatidylethanolamine transport via ABC system (n-C16:1, periplasm), encoded by k141_523_12 or k141_523_13.
- ATP [cytosol] + H2O [cytosol] + Phosphatidylethanolamine (dioctadecanoyl, n-C18:0) [cytosol] => ADP [cytosol] + H+ [cytosol] + Phosphatidylethanolamine (dioctadecanoyl, n-C18:0) [periplasm] + Phosphate [cytosol]. Phosphatidylethanolamine transport via ABC system (n-C18:0, periplasm), encoded by k141_523_12 or k141_523_13.
- ATP [cytosol] + H2O [cytosol] + Phosphatidylethanolamine (dioctadec-11-enoyl, n-C18:1) [cytosol] => ADP [cytosol] + H+ [cytosol] + Phosphatidylethanolamine (dioctadec-11-enoyl, n-C18:1) [periplasm] + Phosphate [cytosol]. Phosphatidylethanolamine transport via ABC system (n-C18:1, periplasm), encoded by k141_523_12 or k141_523_13.
- ATP [cytosol] + H2O [cytosol] + Phosphatidylglycerol (didodecanoyl, n-C12:0) [cytosol] => ADP [cytosol] + H+ [cytosol] + Phosphatidylglycerol (didodecanoyl, n-C12:0) [periplasm] + Phosphate [cytosol]. Phosphatidylglycerol transport via ABC system (n-C12:0, periplasm), encoded by k141_523_12 or k141_523_13.
- ATP [cytosol] + H2O [cytosol] + Phosphatidylglycerol (ditetradecanoyl, n-C14:0) [cytosol] => ADP [cytosol] + H+ [cytosol] + Phosphatidylglycerol (ditetradecanoyl, n-C14:0) [periplasm] + Phosphate [cytosol]. Phosphatidylglycerol transport via ABC system (n-C14:0, periplasm), encoded by k141_523_12 or k141_523_13.
- ATP [cytosol] + H2O [cytosol] + Phosphatidylglycerol (ditetradec-7-enoyl, n-C14:1) [cytosol] => ADP [cytosol] + H+ [cytosol] + Phosphatidylglycerol (ditetradec-7-enoyl, n-C14:1) [periplasm] + Phosphate [cytosol]. Phosphatidylglycerol transport via ABC system (n-C14:1, periplasm), encoded by k141_523_12 or k141_523_13.
- ATP [cytosol] + H2O [cytosol] + Phosphatidylglycerol (dihexadecanoyl, n-C16:0) [cytosol] => ADP [cytosol] + H+ [cytosol] + Phosphatidylglycerol (dihexadecanoyl, n-C16:0) [periplasm] + Phosphate [cytosol]. Phosphatidylglycerol transport via ABC system (n-C16:0, periplasm), encoded by k141_523_12 or k141_523_13.
- ATP [cytosol] + H2O [cytosol] + Phosphatidylglycerol (dihexadec-9-enoyl, n-C16:1) [cytosol] => ADP [cytosol] + H+ [cytosol] + Phosphatidylglycerol (dihexadec-9-enoyl, n-C16:1) [periplasm] + Phosphate [cytosol]. Phosphatidylglycerol transport via ABC system (n-C16:1, periplasm), encoded by k141_523_12 or k141_523_13.
- ATP [cytosol] + H2O [cytosol] + Phosphatidylglycerol (dioctadecanoyl, n-C18:0) [cytosol] => ADP [cytosol] + H+ [cytosol] + Phosphatidylglycerol (dioctadecanoyl, n-C18:0) [periplasm] + Phosphate [cytosol]. Phosphatidylglycerol transport via ABC system (n-C18:0, periplasm), encoded by k141_523_12 or k141_523_13.
- ATP [cytosol] + H2O [cytosol] + Phosphatidylglycerol (dioctadec-11-enoyl, n-C18:1) [cytosol] => ADP [cytosol] + H+ [cytosol] + Phosphatidylglycerol (dioctadec-11-enoyl, n-C18:1) [periplasm] + Phosphate [cytosol]. Phosphatidylglycerol transport via ABC system (n-C18:1, periplasm), encoded by k141_523_12 or k141_523_13.
- ATP [cytosol] + H2O [cytosol] + Phosphatidylglycerophosphate (didodecanoyl, n-C12:0) [cytosol] => ADP [cytosol] + H+ [cytosol] + Phosphatidylglycerophosphate (didodecanoyl, n-C12:0) [periplasm] + Phosphate [cytosol]. Phosphatidylglycerophosphate transport via ABC system (n-C12:0, periplasm), encoded by k141_523_12 or k141_523_13.
- ATP [cytosol] + H2O [cytosol] + Phosphatidylglycerophosphate (ditetradecanoyl, n-C14:0) [cytosol] => ADP [cytosol] + H+ [cytosol] + Phosphatidylglycerophosphate (ditetradecanoyl, n-C14:0) [periplasm] + Phosphate [cytosol]. Phosphatidylglycerophosphate transport via ABC system (n-C14:0, periplasm), encoded by k141_523_12 or k141_523_13.
- ATP [cytosol] + H2O [cytosol] + Phosphatidylglycerophosphate (ditetradec-7-enoyl, n-C14:1) [cytosol] => ADP [cytosol] + H+ [cytosol] + Phosphatidylglycerophosphate (ditetradec-7-enoyl, n-C14:1) [periplasm] + Phosphate [cytosol]. Phosphatidylglycerophosphate transport via ABC system (n-C14:1, periplasm), encoded by k141_523_12 or k141_523_13.
- ATP [cytosol] + H2O [cytosol] + Phosphatidylglycerophosphate (dihexadecanoyl, n-C16:0) [cytosol] => ADP [cytosol] + H+ [cytosol] + Phosphatidylglycerophosphate (dihexadecanoyl, n-C16:0) [periplasm] + Phosphate [cytosol]. Phosphatidylglycerophosphate transport via ABC system (n-C16:0, periplasm), encoded by k141_523_12 or k141_523_13.
- ATP [cytosol] + H2O [cytosol] + Phosphatidylglycerophosphate (dihexadec-9-enoyl, n-C16:1) [cytosol] => ADP [cytosol] + H+ [cytosol] + Phosphatidylglycerophosphate (dihexadec-9-enoyl, n-C16:1) [periplasm] + Phosphate [cytosol]. Phosphatidylglycerophosphate transport via ABC system (n-C16:1, periplasm), encoded by k141_523_12 or k141_523_13.
- ATP [cytosol] + H2O [cytosol] + Phosphatidylglycerophosphate (dioctadecanoyl, n-C18:0) [cytosol] => ADP [cytosol] + H+ [cytosol] + Phosphatidylglycerophosphate (dioctadecanoyl, n-C18:0) [periplasm] + Phosphate [cytosol]. Phosphatidylglycerophosphate transport via ABC system (n-C18:0, periplasm), encoded by k141_523_12 or k141_523_13.
- ATP [cytosol] + H2O [cytosol] + Phosphatidylglycerophosphate (dioctadec-11-enoyl, n-C18:1) [cytosol] => ADP [cytosol] + H+ [cytosol] + Phosphatidylglycerophosphate (dioctadec-11-enoyl, n-C18:1) [periplasm] + Phosphate [cytosol]. Phosphatidylglycerophosphate transport via ABC system (n-C18:1, periplasm), encoded by k141_523_12 or k141_523_13.
- 3 Sodium [periplasm] + Phosphate [periplasm] => 3 Sodium [cytosol] + Phosphate [cytosol]. Phosphate transport in via three Na+ symporter (periplasm), encoded by k141_899_6.
- H2O [cytosol] + Diphosphate [cytosol] => H+ [periplasm] + 2 Phosphate [cytosol]. Inorganic diphosphatase (one proton translocation) (periplasm) (EC 3.6.1.1), encoded by k141_1029_3.
- H+ [periplasm] + 1-Propanol [periplasm] => H+ [cytosol] + 1-Propanol [cytosol]. Propanol transport in via proton symport (periplasm), no gene assigned.
- ATP [cytosol] + H2O [cytosol] + L-Prolinylglycine [periplasm] => ADP [cytosol] + H+ [cytosol] + Phosphate [cytosol] + L-Prolinylglycine [cytosol]. L-Prolinylglycine (Pro-Gly) transport via ABC system (periplasm), encoded by k141_1478_1.
- ATP [cytosol] + H2O [cytosol] + L-Proline [periplasm] => ADP [cytosol] + H+ [cytosol] + Phosphate [cytosol] + L-Proline [cytosol]. L-proline transport via ABC system (periplasm), encoded by k141_1432_1 or k141_272_6 or k141_521_25 or (k141_1432_1 and k141_452_1).
- ATP [cytosol] + H2O [cytosol] + Putrescine [periplasm] => ADP [cytosol] + H+ [cytosol] + Phosphate [cytosol] + Putrescine [cytosol]. Putrescine transport via ABC system (periplasm) (EC 3.6.3.31), encoded by k141_522_4 or (k141_27_1 and k141_522_2) or (k141_380_4 and k141_522_2) or (k141_522_2 and k141_522_4) or (k141_522_3 and k141_522_4) or (k141_302_6 and k141_522_2 and k141_522_3) or (k141_380_4 and k141_522_2 and k141_522_3) or (k141_522_2 and k141_522_3 and k141_522_4).
- P-methyltoluene [periplasm] => P-methyltoluene [cytosol]. P methyltoluene passive diffusion, no gene assigned.
- 3 hydroxyheptanoic acid [periplasm] <=> 3 hydroxyheptanoic acid [cytosol]. R 3 Hydroxy acid transport diffusion C70   periplasm, no gene assigned.
- 3 Hydroxy 5 phenylpentanoic acic [periplasm] <=> 3 Hydroxy 5 phenylpentanoic acic [cytosol]. R 3 Hydroxyphenyl acid transport diffusion C50   periplasm, no gene assigned.
- 3 Hydroxy 6 phenylhexanoic acid [periplasm] <=> 3 Hydroxy 6 phenylhexanoic acid [cytosol]. R 3 Hydroxyphenyl acid transport diffusion C60   periplasm, no gene assigned.
- 3 Hydroxy 7 phenylheptanoic acid [periplasm] <=> 3 Hydroxy 7 phenylheptanoic acid [cytosol]. R 3 Hydroxyphenyl acid transport diffusion C70   periplasm, no gene assigned.
- 3 Hydroxy 8 phenyloctanoic acid [periplasm] <=> 3 Hydroxy 8 phenyloctanoic acid [cytosol]. R 3 Hydroxyphenyl acid transport diffusion C80   periplasm, no gene assigned.
- ATP [cytosol] + H2O [cytosol] + D-Ribose [periplasm] => ADP [cytosol] + H+ [cytosol] + Phosphate [cytosol] + D-Ribose [cytosol]. D-ribose transport via ABC system (periplasm) (EC 3.6.3.17), encoded by k141_1438_4 or k141_302_6 or k141_478_4.
- H+ [periplasm] + L-Rhamnose [periplasm] => H+ [cytosol] + L-Rhamnose [cytosol]. L-rhamnose transport via proton symport (periplasm), encoded by k141_1472_2.
- ATP [cytosol] + H2O [cytosol] + Salmochelin-S4 [cytosol] => ADP [cytosol] + H+ [cytosol] + Phosphate [cytosol] + Salmochelin-S4 [periplasm]. Salmochelin S4 transport via ABC system periplasm, encoded by k141_640_2.
- ATP [cytosol] + H2O [cytosol] + Sulfite [periplasm] => ADP [cytosol] + H+ [cytosol] + Phosphate [cytosol] + Sulfite [cytosol]. Sulfite transport via ABC system (periplasm), encoded by k141_380_4 or k141_490_2.
- Sodium [periplasm] + Sulfate [periplasm] => Sodium [cytosol] + Sulfate [cytosol]. Sulfate transport via sodium symport, encoded by k141_959_1.
- Phosphoenolpyruvate [cytosol] + Sucrose [periplasm] => Pyruvate [cytosol] + Sucrose 6-phosphate [cytosol]. Sucrose transport via PEP:Pyr  (periplasm), encoded by k141_910_1.
- 3 H+ [periplasm] + D-tartrate [periplasm] => 3 H+ [cytosol] + D-tartrate [cytosol]. D-tartrate transport via proton symport (3 H) (periplasm), encoded by k141_591_9.
- H+ [periplasm] + Thymidine [periplasm] => H+ [cytosol] + Thymidine [cytosol]. Thymidine transport in via proton symport (periplasm), encoded by k141_98_4.
- ATP [cytosol] + H2O [cytosol] + L-Threonine [periplasm] => ADP [cytosol] + H+ [cytosol] + Phosphate [cytosol] + L-Threonine [cytosol]. L-threonine transport via ABC system (periplasm), encoded by k141_490_4 or (k141_1437_2 and k141_490_4).
- 2 4 6 Trinitrotoluene [periplasm] => 2 4 6 Trinitrotoluene [cytosol]. Trinitrotoluene transport via diffusion  periplasm to cytosol  irreversible, no gene assigned.
- Toluene [periplasm] => Toluene [cytosol]. Toluene transport via diffusion, no gene assigned.
- Phosphoenolpyruvate [cytosol] + Trehalose [periplasm] => Pyruvate [cytosol] + Alpha,alpha'-Trehalose 6-phosphate [cytosol]. Trehalose transport via PEP:Pyr PTS (periplasm) (EC 2.7.1.69), encoded by k141_910_1.
- H+ [periplasm] + Tetracycline [periplasm] => H+ [cytosol] + Tetracycline [cytosol]. Tetracycline transport, no gene assigned.
- H+ [periplasm] + Urate [periplasm] => H+ [cytosol] + Urate [cytosol]. Uric acid transporter, encoded by k141_1599_5.
- H+ [periplasm] + Uracil [periplasm] => H+ [cytosol] + Uracil [cytosol]. Uracil transport in via proton symport (periplasm), encoded by k141_1580_24 or k141_1599_5.
- Urea [periplasm] <=> Urea [cytosol]. Urea transport via facilitate diffusion (periplasm), encoded by k141_377_3.
- H+ [periplasm] + Uridine [periplasm] => H+ [cytosol] + Uridine [cytosol]. Uridine transport in via proton symport (periplasm), encoded by k141_98_4.
- ATP [cytosol] + H2O [cytosol] + L-Valine [periplasm] => ADP [cytosol] + H+ [cytosol] + Phosphate [cytosol] + L-Valine [cytosol]. L-valine transport via ABC system (periplasm), encoded by k141_272_6 or k141_490_4 or (k141_1437_2 and k141_490_4) or (k141_490_4 and k141_521_25).
- H+ [periplasm] + Xanthine [periplasm] => H+ [cytosol] + Xanthine [cytosol]. Xanthine transport in via proton symport (periplasm), encoded by k141_1580_24 or k141_1599_5.
- H+ [periplasm] + Xanthosine [periplasm] => H+ [cytosol] + Xanthosine [cytosol]. Xanthosine transport via proton symport (periplasm), encoded by k141_98_4.
- H+ [periplasm] + D-Xylose [periplasm] => H+ [cytosol] + D-Xylose [cytosol]. D-xylose transport in via proton symport (periplasm), encoded by k141_124_2 or k141_329_2.
- ATP [cytosol] + H2O [cytosol] + (2R,4S)-2-methyl-2,3,3,4-tetrahydroxytetrahydrofuran [periplasm] => ADP [cytosol] + H+ [cytosol] + (2R,4S)-2-methyl-2,3,3,4-tetrahydroxytetrahydrofuran [cytosol] + Phosphate [cytosol]. Autoinducer-2 ABC transporter, encoded by k141_302_6.
- (2R,4S)-2-methyl-2,3,3,4-tetrahydroxytetrahydrofuran [cytosol] => (2R,4S)-2-methyl-2,3,3,4-tetrahydroxytetrahydrofuran [periplasm]. Quorum signal AI-2 exporter, no gene assigned.
- L-Arabinose [periplasm] + ATP [cytosol] + H2O [cytosol] => ADP [cytosol] + L-Arabinose [cytosol] + H+ [cytosol] + Phosphate [cytosol]. L-arabinose transport via ABC system (periplasm) (EC 3.6.3.17), encoded by k141_1438_4.
- L-Arabinose [cytosol] + H+ [periplasm] => L-Arabinose [periplasm] + H+ [cytosol]. L-arabinose transport via proton antiport (periplasm), encoded by k141_963_1.
- L-Arabinose [periplasm] + H+ [periplasm] => L-Arabinose [cytosol] + H+ [cytosol]. L-arabinose transport via proton symport (periplasm), encoded by k141_329_2 or k141_573_1.
- Arsenate [periplasm] + H+ [periplasm] => Arsenate [cytosol] + H+ [cytosol]. Arsenate reversible transport via symport (periplasm), encoded by k141_240_2.
- Arsenate [cytosol] + Sodium [periplasm] => Arsenate [periplasm] + Sodium [cytosol]. Arsenate transporter via sodium antiport (periplasm), no gene assigned.
- Cadmium [cytosol] + H+ [periplasm] + Potassium [periplasm] => Cadmium [periplasm] + H+ [cytosol] + Potassium [cytosol]. Cadmium (Cd+2) transport out via proton antiport (periplasm), encoded by k141_669_3 or (k141_669_2 and k141_669_3).
- Potassium [cytosol] + Ammonium [periplasm] => Potassium [periplasm] + Ammonium [cytosol]. Ammonium transport out via K+ antiport (periplasm), encoded by k141_1534_5.
- Co2+ [cytosol] + H+ [periplasm] + Potassium [periplasm] => Co2+ [periplasm] + H+ [cytosol] + Potassium [cytosol]. Cobalt transport out via proton antiporter (periplasm), encoded by k141_669_3 or (k141_669_2 and k141_669_3).
- Fe2+ [cytosol] + H+ [periplasm] + Potassium [periplasm] => Fe2+ [periplasm] + H+ [cytosol] + Potassium [cytosol]. Iron(II) transport out via antiport (periplasm), encoded by k141_669_3 or (k141_669_2 and k141_669_3).
- Fe2+ [periplasm] + GTP [cytosol] + H2O [cytosol] => Fe2+ [cytosol] + GDP [cytosol] + H+ [cytosol] + Phosphate [cytosol]. Iron (II) transport via ABC system (GTP) (periplasm), encoded by k141_1308_2 or k141_1354_1.
- ATP [cytosol] + H2O [cytosol] + Potassium [periplasm] => ADP [cytosol] + H+ [periplasm] + Potassium [cytosol] + Phosphate [cytosol]. H+/K+ gastric/non-gastric P-ATPase and ABC ATPase (periplasm) (EC 3.6.3.10, 3.6.3.12), encoded by k141_1399_1 and k141_839_1 and k141_839_2.
- H+ [periplasm] + Potassium [periplasm] + Nickel [cytosol] => H+ [cytosol] + Potassium [cytosol] + Nickel [periplasm]. Nickel transport out via antiport (periplasm), encoded by k141_669_3 or (k141_669_2 and k141_669_3).
- H+ [periplasm] + Potassium [periplasm] + Zinc [cytosol] => H+ [cytosol] + Potassium [cytosol] + Zinc [periplasm]. Zinc transport out via antiport (periplasm), encoded by k141_669_3 or (k141_669_2 and k141_669_3).
- ATP [cytosol] + D-Carnitine [periplasm] + H2O [cytosol] => ADP [cytosol] + D-Carnitine [cytosol] + H+ [cytosol] + Phosphate [cytosol]. D-carnitine transport via ABC system (periplasm), encoded by k141_1432_1 and k141_452_1.
- D-Carnitine [cytosol] + L-Carnitine [periplasm] => D-Carnitine [periplasm] + L-Carnitine [cytosol]. L-carnitine/D-carnitine antiporter (periplasm), no gene assigned.
- ATP [cytosol] + Chromate [periplasm] + H2O [cytosol] => ADP [cytosol] + Chromate [cytosol] + H+ [cytosol] + Phosphate [cytosol]. Chromate transport via ABC system (periplasm), encoded by k141_380_4 or k141_490_2.
- Chromate [cytosol] + H+ [periplasm] => Chromate [periplasm] + H+ [cytosol]. Chromate transport out via proton antiport (cytoplasm to periplasm), encoded by k141_812_3.
- ATP [cytosol] + L-Cysteine [cytosol] + H2O [cytosol] => ADP [cytosol] + L-Cysteine [periplasm] + H+ [cytosol] + Phosphate [cytosol]. L-cysteine export via ABC system (cytoplasm to periplasm) (EC 3.6.3.21), encoded by k141_523_12 or (k141_523_13 and k141_857_1).
- ATP [cytosol] + L-Cysteine [periplasm] + H2O [cytosol] => ADP [cytosol] + L-Cysteine [cytosol] + H+ [cytosol] + Phosphate [cytosol]. L-cysteine uptake via ABC system (periplasm) (EC 3.6.3.21), encoded by k141_302_6.
- D Arabinose [periplasm] + H+ [periplasm] => D Arabinose [cytosol] + H+ [cytosol]. D-arabinose transport via proton symport (periplasm), encoded by k141_329_2 or k141_573_1.
- D Arabinose [cytosol] + H+ [periplasm] => D Arabinose [periplasm] + H+ [cytosol]. D-arabinose transport via proton antiport (periplasm), encoded by k141_963_1.
- ATP [cytosol] + Glycine betaine [periplasm] + H2O [cytosol] => ADP [cytosol] + Glycine betaine [cytosol] + H+ [cytosol] + Phosphate [cytosol]. Glycine betaine transport via ABC system (periplasm), encoded by k141_1432_1 or (k141_1432_1 and k141_452_1) or (k141_1432_1 and k141_452_1 and k141_452_2).
- Glycine betaine [cytosol] + H+ [periplasm] => Glycine betaine [periplasm] + H+ [cytosol]. Glycine betaine transport via proton antiport (periplasm), no gene assigned.
- Glycine [periplasm] + Sodium [periplasm] => Glycine [cytosol] + Sodium [cytosol]. Glycine transport in via sodium symport (periplasm), encoded by k141_1599_9.
- Glycine [cytosol] <=> Glycine [periplasm]. Glycine transport via facillitated diffusion, encoded by k141_377_3.
- Guanosine [periplasm] + H+ [periplasm] => Guanosine [cytosol] + H+ [cytosol]. Guanosine transport in via proton symport (periplasm), encoded by k141_98_4.
- Guanosine [cytosol] + H+ [periplasm] => Guanosine [periplasm] + H+ [cytosol]. Guanosine transport out via proton antiport (periplasm), encoded by k141_1137_2.
- ATP [cytosol] + Reduced glutathione [cytosol] + H2O [cytosol] => ADP [cytosol] + Reduced glutathione [periplasm] + H+ [cytosol] + Phosphate [cytosol]. Glutathione export via ABC system (cytoplasm to periplasm), encoded by k141_523_12 or k141_523_13 or (k141_523_13 and k141_857_1).
- ATP [cytosol] + Reduced glutathione [periplasm] + H2O [cytosol] => ADP [cytosol] + Reduced glutathione [cytosol] + H+ [cytosol] + Phosphate [cytosol]. Reduced glutathione via ABC system (periplasm), encoded by k141_1478_1 or k141_857_1.
- H+ [periplasm] + Inosine [periplasm] => H+ [cytosol] + Inosine [cytosol]. Inosine transport in via proton symport (periplasm), encoded by k141_98_4.
- H+ [periplasm] + Inosine [cytosol] => H+ [cytosol] + Inosine [periplasm]. Inosine transport out via proton antiport (perisplasm), encoded by k141_1137_2.
- ATP [cytosol] + H2O [cytosol] + L-Lysine [periplasm] => ADP [cytosol] + H+ [cytosol] + L-Lysine [cytosol] + Phosphate [cytosol]. L-lysine transport via ABC system (periplasm) (EC 3.6.3.21), encoded by k141_490_2.
- H+ [periplasm] + L-Lysine [cytosol] => H+ [cytosol] + L-Lysine [periplasm]. L-lysine transport out via proton antiport (cytoplasm to periplasm), encoded by k141_981_2.
- H+ [periplasm] + Melibiose [periplasm] => H+ [cytosol] + Melibiose [cytosol]. Melibiose transport in via symport (periplasm), encoded by k141_124_2 or k141_267_2.
- H+ [periplasm] + Melibiose [cytosol] => H+ [cytosol] + Melibiose [periplasm]. Melibiose transport in via antiport (periplasm), encoded by k141_963_1.
- Manganese [cytosol] => Manganese [periplasm]. Manganese transport in via permease (no H+), encoded by k141_1001_3.
- H+ [periplasm] + Manganese [periplasm] => H+ [cytosol] + Manganese [cytosol]. Manganese (Mn+2) transport in via proton symport (periplasm), encoded by k141_624_21 or k141_743_7.
- ATP [cytosol] + H2O [cytosol] + Protoheme [periplasm] => ADP [cytosol] + H+ [cytosol] + Protoheme [cytosol] + Phosphate [cytosol]. Protoheme transport via ABC system  periplasm to cytosol, encoded by k141_27_2 and k141_638_33.
- ATP [cytosol] + H2O [cytosol] + Protoheme [cytosol] => ADP [cytosol] + H+ [cytosol] + Protoheme [periplasm] + Phosphate [cytosol]. Protoheme transport via ABC system (periplasm) (EC 3.6.3.41), encoded by k141_478_4.
- ATP [cytosol] + H2O [cytosol] + Spermidine [periplasm] => ADP [cytosol] + H+ [cytosol] + Phosphate [cytosol] + Spermidine [cytosol]. Spermidine transport via ABC system (periplasm) (EC 3.6.3.31), encoded by k141_522_4 or (k141_522_3 and k141_522_4) or (k141_522_2 and k141_522_3 and k141_522_4).
- H+ [periplasm] + Spermidine [cytosol] => H+ [cytosol] + Spermidine [periplasm]. Spermidine transport out via proton antiport (periplasm), no gene assigned.